OGnewestmodelSEPT21 (diCenzo-Lab/011_2023_Soybean_FBA): bja00190
Organism: an organism or community that the file does not name
5 reactions and 20 genes.
The model file names no subsystems; reactions are grouped by the subsystem or pathway that their identifiers have in BiGG, VMH, KEGG or MetaCyc, so a group may be only a fragment of its pathway.

- 4 Bacteroid_MNXM1 [extracellular space] + Bacteroid_adp [cytosol] + Bacteroid_pi [cytosol] → Bacteroid_atp [cytosol] + Bacteroid_h2o [cytosol] + 3 Bacteroid_h [cytosol]. Bacteroid_ATPS4r, encoded by (Bacteroid_bll1185) and Bacteroid_bsl1187 and Bacteroid_bll1188 and Bacteroid_bll0439 and Bacteroid_bll0440 and Bacteroid_bll0441 and Bacteroid_bll0442 and Bacteroid_bll0443.
- 4 Bacteroid_h [cytosol] + 0.5 Bacteroid_o2 [cytosol] + Bacteroid_q8h2 [cytosol] ⇌ 4 Bacteroid_MNXM1 [extracellular space] + Bacteroid_h2o [cytosol] + Bacteroid_q8 [cytosol]. Bacteroid_COBOU, encoded by (Bacteroid_blr1175) and (Bacteroid_blr1171) and (Bacteroid_blr1170) and Bacteroid_blr2763 and Bacteroid_blr2764 and Bacteroid_blr2766 and Bacteroid_bsr2765.
- Bacteroid_h2o + Bacteroid_ppi → 2 Bacteroid_pi in the cytosol. Bacteroid_PPA, encoded by Bacteroid_blr0548.
- Bacteroid_q8 + Bacteroid_succ → Bacteroid_fum + Bacteroid_q8h2 in the cytosol. Bacteroid_FRD7, encoded by Bacteroid_blr0512 and Bacteroid_blr0513 and Bacteroid_blr0514 and Bacteroid_blr0515.
- Bacteroid_h2 [cytosol] + 2 Bacteroid_h [cytosol] + Bacteroid_q8 [cytosol] → 2 Bacteroid_MNXM1 [extracellular space] + Bacteroid_q8h2 [cytosol]. Bacteroid_UPH, no gene assigned.